Pathway: Metabolic pathways - Desulforamulus ruminis (part 2 of 6)
KEGG pathway dru01100
Organism: Desulforamulus ruminis (Prokaryotes > Bacteria > Clostridia > Desulforamulus)
Genes are placed on KEGG's reference pathway by orthology. The organism may not use every step.

## Tryptophan biosynthesis, chorismate => tryptophan (module M00023, complete in this genome)
(5) Indoleglycerol phosphate <=> L-Tryptophan. L-Serine + Indoleglycerol phosphate <=> L-Tryptophan + D-Glyceraldehyde 3-phosphate + H2O (R02722, EC 4.2.1.20). Catalysed by tryptophan synthase alpha chain: Desru_1365; tryptophan synthase beta chain: Desru_1364.

## Citrate cycle, second carbon oxidation, 2-oxoglutarate => oxaloacetate (module M00011, complete in this genome)
(1) 2-Oxoglutarate + Enzyme N6-(lipoyl)lysine => [Dihydrolipoyllysine-residue succinyltransferase] S-succinyldihydrolipoyllysine. Reaction R00621 then R03316 or R01700. No gene is listed for this step.
(2) [Dihydrolipoyllysine-residue succinyltransferase] S-succinyldihydrolipoyllysine => Succinyl-CoA + Enzyme N6-(dihydrolipoyl)lysine. Reaction R02570. No gene is listed for this step.
(3) Enzyme N6-(dihydrolipoyl)lysine <=> Enzyme N6-(lipoyl)lysine. Enzyme N6-(dihydrolipoyl)lysine + NAD+ <=> Enzyme N6-(lipoyl)lysine + NADH + H+ (R07618, EC 1.8.1.4). Catalysed by dihydrolipoyl dehydrogenase: Desru_1663, Desru_2485, Desru_3401.
- Alternative to steps 1-2: 2-Oxoglutarate <=> Succinyl-CoA. 2 Reduced ferredoxin + Succinyl-CoA + CO2 + 2 H+ <=> 2 Oxidized ferredoxin + 2-Oxoglutarate + CoA (R01197, EC 1.2.7.11, 1.2.7.3). Catalysed by 2-oxoglutarate/2-oxoacid ferredoxin oxidoreductase subunit alpha: Desru_0099, Desru_2277, Desru_3047; 2-oxoglutarate/2-oxoacid ferredoxin oxidoreductase subunit beta: Desru_0100, Desru_2276, Desru_3046; 2-oxoglutarate ferredoxin oxidoreductase subunit delta: Desru_0102, Desru_2278, Desru_3048; 2-oxoglutarate ferredoxin oxidoreductase subunit gamma: Desru_0101, Desru_2275, Desru_3045.
(4) Succinyl-CoA <=> Succinate. ATP + Succinate + CoA <=> ADP + Orthophosphate + Succinyl-CoA (R00405, EC 6.2.1.5). Catalysed by succinyl-CoA synthetase alpha subunit: Desru_2252, Desru_3837; succinyl-CoA synthetase beta subunit: Desru_2253, Desru_3836.
(5) Succinate <=> Fumarate. Quinone + Succinate <=> Hydroquinone + Fumarate (R02164, EC 1.3.5.1). Catalysed by succinate dehydrogenase flavoprotein subunit: Desru_2006; succinate dehydrogenase iron-sulfur subunit: Desru_2007; succinate dehydrogenase cytochrome b subunit: Desru_2005.
(6) Fumarate <=> (S)-Malate. (S)-Malate <=> Fumarate + H2O (R01082, EC 4.2.1.2). Catalysed by fumarate hydratase subunit alpha: Desru_2002; fumarate hydratase subunit beta: Desru_2003.
(7) (S)-Malate <=> Oxaloacetate. (S)-Malate + NAD+ <=> Oxaloacetate + NADH + H+ (R00342, EC 1.1.1.37). Catalysed by malate dehydrogenase: Desru_2008.

## NAD biosynthesis, aspartate => quinolinate => NAD (module M00115, complete in this genome)
(1) L-Aspartate <=> Iminoaspartate. L-Aspartate + Oxygen <=> Iminoaspartate + Hydrogen peroxide (R00481, EC 1.4.3.16). Catalysed by L-aspartate oxidase: Desru_0242.
(2) Iminoaspartate <=> Quinolinate. Quinolinate + 2 H2O + Orthophosphate <=> Iminoaspartate + Glycerone phosphate (R04292, EC 2.5.1.72). Catalysed by quinolinate synthase: Desru_0241.
(3) Quinolinate <=> Nicotinate D-ribonucleotide. Nicotinate D-ribonucleotide + Diphosphate + CO2 <=> Quinolinate + 5-Phospho-alpha-D-ribose 1-diphosphate (R03348, EC 2.4.2.19). Catalysed by nicotinate-nucleotide pyrophosphorylase (carboxylating): Desru_0243.
(4) Nicotinate D-ribonucleotide <=> Deamino-NAD+. ATP + Nicotinate D-ribonucleotide <=> Diphosphate + Deamino-NAD+ (R03005, EC 2.7.7.18). Catalysed by nicotinate-nucleotide adenylyltransferase: Desru_1053.
(5) Deamino-NAD+ <=> NAD+. ATP + Deamino-NAD+ + Ammonia <=> AMP + Diphosphate + NAD+ (R00189, EC 6.3.1.5). Catalysed by NAD+ synthase: Desru_2390. Alternatively: ATP + Deamino-NAD+ + L-Glutamine + H2O <=> AMP + Diphosphate + NAD+ + L-Glutamate (R00257, EC 6.3.5.1). Catalysed by NAD+ synthase (glutamine-hydrolysing): Desru_2582.

## Threonine biosynthesis, aspartate => homoserine => threonine (module M00018, complete in this genome)
(1) L-Aspartate <=> 4-Phospho-L-aspartate. Reaction R00480 (Desru_1918, Desru_2926), as in step 1 of module M00527.
(2) 4-Phospho-L-aspartate <=> L-Aspartate 4-semialdehyde. Reaction R02291 (Desru_1917), as in step 2 of module M00527.
(3) L-Aspartate 4-semialdehyde <=> L-Homoserine. L-Homoserine + NAD+ <=> L-Aspartate 4-semialdehyde + NADH + H+ (R01773, EC 1.1.1.3). Catalysed by homoserine dehydrogenase: Desru_2928. Alternatively: L-Homoserine + NADP+ <=> L-Aspartate 4-semialdehyde + NADPH + H+ (R01775, EC 1.1.1.3). Catalysed by homoserine dehydrogenase: Desru_2928.
(4) L-Homoserine <=> O-Phospho-L-homoserine. ATP + L-Homoserine <=> ADP + O-Phospho-L-homoserine (R01771, EC 2.7.1.39). Catalysed by homoserine kinase: Desru_2927.
(5) O-Phospho-L-homoserine <=> L-Threonine. O-Phospho-L-homoserine + H2O <=> L-Threonine + Orthophosphate (R01466, EC 4.2.3.1). Catalysed by threonine synthase: Desru_0014, Desru_2641.

## Ornithine biosynthesis, glutamate => ornithine (module M00028, complete in this genome)
(1) L-Glutamate <=> N-Acetyl-L-glutamate. Acetyl-CoA + L-Glutamate <=> CoA + N-Acetyl-L-glutamate (R00259, EC 2.3.1.1). Catalysed by amino-acid N-acetyltransferase: Desru_0732; glutamate N-acetyltransferase / amino-acid N-acetyltransferase: Desru_0348.
(2) N-Acetyl-L-glutamate <=> N-Acetyl-L-glutamate 5-phosphate. ATP + N-Acetyl-L-glutamate <=> ADP + N-Acetyl-L-glutamate 5-phosphate (R02649, EC 2.7.2.8). Catalysed by acetylglutamate kinase: Desru_0349.
(3) N-Acetyl-L-glutamate 5-phosphate <=> N-Acetyl-L-glutamate 5-semialdehyde. N-Acetyl-L-glutamate 5-semialdehyde + Orthophosphate + NADP+ <=> N-Acetyl-L-glutamate 5-phosphate + NADPH + H+ (R03443, EC 1.2.1.38). Catalysed by N-acetyl-gamma-glutamyl-phosphate reductase: Desru_0347.
(4) N-Acetyl-L-glutamate 5-semialdehyde <=> N-Acetylornithine. N-Acetylornithine + 2-Oxoglutarate <=> N-Acetyl-L-glutamate 5-semialdehyde + L-Glutamate (R02283, EC 2.6.1.11). Catalysed by acetylornithine/N-succinyldiaminopimelate aminotransferase: Desru_0350.
(5) N-Acetylornithine <=> L-Ornithine. N-Acetylornithine + L-Glutamate <=> L-Ornithine + N-Acetyl-L-glutamate (R02282, EC 2.3.1.35). Catalysed by glutamate N-acetyltransferase / amino-acid N-acetyltransferase: Desru_0348.

## Guanine ribonucleotide biosynthesis, IMP => GDP,GTP (module M00050, complete in this genome)
(1) IMP <=> Xanthosine 5'-phosphate. IMP + NAD+ + H2O <=> Xanthosine 5'-phosphate + NADH + H+ (R01130, EC 1.1.1.205). Catalysed by IMP dehydrogenase: Desru_1958.
(2) Xanthosine 5'-phosphate <=> GMP. ATP + Xanthosine 5'-phosphate + Ammonia <=> AMP + Diphosphate + GMP (R01230, EC 6.3.5.2). Catalysed by GMP synthase (glutamine-hydrolysing): Desru_1271. Alternatively: ATP + Xanthosine 5'-phosphate + L-Glutamine + H2O <=> AMP + Diphosphate + GMP + L-Glutamate (R01231, EC 6.3.5.2). Catalysed by GMP synthase (glutamine-hydrolysing): Desru_1271.
(3) GMP <=> GDP. ATP + GMP <=> ADP + GDP (R00332, EC 2.7.4.8). Catalysed by guanylate kinase: Desru_2318.
(4) GDP <=> GTP. ATP + GDP <=> ADP + GTP (R00330, EC 2.7.4.6). Catalysed by nucleoside-diphosphate kinase: Desru_0199.

## Pyrimidine ribonucleotide biosynthesis, UMP => UDP/UTP,CDP/CTP (module M00052, complete in this genome)
(1) UMP <=> UDP. ATP + UMP <=> ADP + UDP (R00158, EC 2.7.4.22). Catalysed by uridylate kinase: Desru_1871.
(2) UDP <=> UTP. ATP + UDP <=> ADP + UTP (R00156, EC 2.7.4.6). Catalysed by nucleoside-diphosphate kinase: Desru_0199.
(3) UTP <=> CTP. ATP + UTP + Ammonia <=> ADP + Orthophosphate + CTP (R00571, EC 6.3.4.2). Catalysed by CTP synthase: Desru_3718. Alternatively: ATP + UTP + L-Glutamine + H2O <=> ADP + Orthophosphate + CTP + L-Glutamate (R00573, EC 6.3.4.2). Catalysed by CTP synthase: Desru_3718.
(4) CTP <=> CDP. ATP + CDP <=> ADP + CTP (R00570, EC 2.7.4.6). Catalysed by nucleoside-diphosphate kinase: Desru_0199.

## Pentose phosphate pathway, non-oxidative phase, fructose-6P => ribose-5P (module M00007, complete in this genome)
(1) D-Fructose 6-phosphate + D-Glyceraldehyde 3-phosphate <=> D-Erythrose 4-phosphate + D-Xylulose 5-phosphate (R01067, EC 2.2.1.1). Catalysed by transketolase: Desru_3625, Desru_3626.
(2) D-Erythrose 4-phosphate + D-Fructose 6-phosphate <=> Sedoheptulose 7-phosphate + D-Glyceraldehyde 3-phosphate. Sedoheptulose 7-phosphate + D-Glyceraldehyde 3-phosphate <=> D-Erythrose 4-phosphate + D-Fructose 6-phosphate (R08575, EC 2.2.1.2). Catalysed by transaldolase: Desru_3712.
(3) Sedoheptulose 7-phosphate + D-Glyceraldehyde 3-phosphate <=> D-Ribose 5-phosphate + D-Xylulose 5-phosphate (R01641, EC 2.2.1.1). Catalysed by transketolase: Desru_3625, Desru_3626.
(4) D-Xylulose 5-phosphate <=> D-Ribulose 5-phosphate. D-Ribulose 5-phosphate <=> D-Xylulose 5-phosphate (R01529, EC 5.1.3.1). Catalysed by ribulose-phosphate 3-epimerase: Desru_2302.
(5) D-Ribulose 5-phosphate <=> D-Ribose 5-phosphate. D-Ribose 5-phosphate <=> D-Ribulose 5-phosphate (R01056, EC 5.3.1.6). Catalysed by ribose 5-phosphate isomerase B: Desru_3701.

## Coenzyme A biosynthesis, pantothenate => CoA (module M00120, complete in this genome)
(1) Pantothenate <=> D-4'-Phosphopantothenate. ATP + Pantothenate <=> ADP + D-4'-Phosphopantothenate (R03018, EC 2.7.1.33). Catalysed by type III pantothenate kinase: Desru_0251.
(2) D-4'-Phosphopantothenate <=> (R)-4'-Phosphopantothenoyl-L-cysteine. CTP + D-4'-Phosphopantothenate + L-Cysteine <=> CMP + Diphosphate + (R)-4'-Phosphopantothenoyl-L-cysteine (R04231, EC 6.3.2.5). Catalysed by phosphopantothenoylcysteine decarboxylase / phosphopantothenate---cysteine ligase: Desru_2316.
(3) (R)-4'-Phosphopantothenoyl-L-cysteine <=> Pantetheine 4'-phosphate. (R)-4'-Phosphopantothenoyl-L-cysteine <=> Pantetheine 4'-phosphate + CO2 (R03269, EC 4.1.1.36). Catalysed by phosphopantothenoylcysteine decarboxylase / phosphopantothenate---cysteine ligase: Desru_2316.
(4) Pantetheine 4'-phosphate <=> Dephospho-CoA. ATP + Pantetheine 4'-phosphate <=> Diphosphate + Dephospho-CoA (R03035, EC 2.7.7.3). Catalysed by pantetheine-phosphate adenylyltransferase: Desru_1720.
(5) Dephospho-CoA <=> CoA. ATP + Dephospho-CoA <=> ADP + CoA (R00130, EC 2.7.1.24). Catalysed by dephospho-CoA kinase: Desru_2502.

## Adenine ribonucleotide biosynthesis, IMP => ADP,ATP (module M00049, complete in this genome)
(1) IMP <=> N6-(1,2-Dicarboxyethyl)-AMP. GTP + IMP + L-Aspartate <=> GDP + Orthophosphate + N6-(1,2-Dicarboxyethyl)-AMP (R01135, EC 6.3.4.4). Catalysed by adenylosuccinate synthase: Desru_3875.
(2) N6-(1,2-Dicarboxyethyl)-AMP <=> AMP. N6-(1,2-Dicarboxyethyl)-AMP <=> Fumarate + AMP (R01083, EC 4.3.2.2). Catalysed by adenylosuccinate lyase: Desru_1277.
(3) AMP <=> ADP. ATP + AMP <=> 2 ADP (R00127, EC 2.7.4.3). Catalysed by adenylate kinase: Desru_2299.
(4) ADP <=> ATP. ATP + NDP <=> ADP + Nucleoside triphosphate (R00331, EC 2.7.4.6). Catalysed by nucleoside-diphosphate kinase: Desru_0199.

## C1-unit interconversion, prokaryotes (module M00140, complete in this genome)
(1) Tetrahydrofolate <=> 5,10-Methylenetetrahydrofolate. 5,10-Methylenetetrahydrofolate + Glycine + H2O <=> Tetrahydrofolate + L-Serine (R00945, EC 2.1.2.1). Catalysed by glycine hydroxymethyltransferase: Desru_3402, Desru_3700.
(2) 5,10-Methylenetetrahydrofolate <=> 5,10-Methenyltetrahydrofolate. 5,10-Methylenetetrahydrofolate + NADP+ <=> 5,10-Methenyltetrahydrofolate + NADPH (R01220, EC 1.5.1.5). Catalysed by methylenetetrahydrofolate dehydrogenase (NADP+) / methenyltetrahydrofolate cyclohydrolase: Desru_3073.
(3) 5,10-Methenyltetrahydrofolate <=> 10-Formyltetrahydrofolate. 5,10-Methenyltetrahydrofolate + H2O <=> 10-Formyltetrahydrofolate + H+ (R01655, EC 3.5.4.9). Catalysed by methylenetetrahydrofolate dehydrogenase (NADP+) / methenyltetrahydrofolate cyclohydrolase: Desru_3073; methenyltetrahydrofolate cyclohydrolase: Desru_3072.
(4) 10-Formyltetrahydrofolate <=> Tetrahydrofolate. Tetrahydrofolate + Formate + ATP <=> ADP + Orthophosphate + 10-Formyltetrahydrofolate (R00943, EC 6.3.4.3). Catalysed by formate--tetrahydrofolate ligase: Desru_0201.

## Glycine cleavage system (module M00621, complete in this genome)
(1) Glycine + Lipoylprotein <=> [Protein]-S8-aminomethyldihydrolipoyllysine + CO2 (R03425, EC 1.4.4.2). Catalysed by glycine cleavage system P protein (glycine dehydrogenase) subunit 1: Desru_3281; glycine cleavage system P protein (glycine dehydrogenase) subunit 2: Desru_3280.
(2) [Protein]-S8-aminomethyldihydrolipoyllysine + Tetrahydrofolate <=> Dihydrolipoylprotein + 5,10-Methylenetetrahydrofolate + Ammonia (R04125, EC 2.1.2.10). Catalysed by glycine cleavage system T protein (aminomethyltransferase): Desru_3283.
(3) Dihydrolipoylprotein <=> Lipoylprotein. Dihydrolipoylprotein + NAD+ <=> Lipoylprotein + NADH + H+ (R03815, EC 1.8.1.4). Catalysed by dihydrolipoyl dehydrogenase: Desru_1663, Desru_2485, Desru_3401.
(4) From the substrate of step 2: Glycine + Tetrahydrofolate <=> Ammonia + 5,10-Methylenetetrahydrofolate. Glycine + Tetrahydrofolate + NAD+ <=> 5,10-Methylenetetrahydrofolate + Ammonia + CO2 + NADH + H+ (R01221, EC 1.4.1.27). Catalysed by glycine cleavage system P protein (glycine dehydrogenase) subunit 1: Desru_3281; glycine cleavage system P protein (glycine dehydrogenase) subunit 2: Desru_3280; dihydrolipoyl dehydrogenase: Desru_1663, Desru_2485, Desru_3401; glycine cleavage system T protein (aminomethyltransferase): Desru_3283; glycine cleavage system H protein: Desru_1660, Desru_2481, Desru_3282.

## Leucine biosynthesis, 2-oxoisovalerate => 2-oxoisocaproate (module M00432, complete in this genome)
(1) 3-Methyl-2-oxobutanoic acid + Acetyl-CoA <=> alpha-Isopropylmalate. alpha-Isopropylmalate + CoA <=> Acetyl-CoA + 3-Methyl-2-oxobutanoic acid + H2O (R01213, EC 2.3.3.13). Catalysed by 2-isopropylmalate synthase: Desru_0061, Desru_0361, Desru_0365.
(2) alpha-Isopropylmalate => (2R,3S)-3-Isopropylmalate. alpha-Isopropylmalate <=> 2-Isopropylmaleate + H2O (R03968, EC 4.2.1.33). Catalysed by 3-isopropylmalate/(R)-2-methylmalate dehydratase large subunit: Desru_0362, Desru_1308; 3-isopropylmalate/(R)-2-methylmalate dehydratase small subunit: Desru_0363, Desru_1309. Then: (2R,3S)-3-Isopropylmalate <=> 2-Isopropylmaleate + H2O (R04001, EC 4.2.1.33). Catalysed by 3-isopropylmalate/(R)-2-methylmalate dehydratase large subunit: Desru_0362, Desru_1308; 3-isopropylmalate/(R)-2-methylmalate dehydratase small subunit: Desru_0363, Desru_1309.
(3) (2R,3S)-3-Isopropylmalate <=> 4-Methyl-2-oxopentanoate. (2R,3S)-3-Isopropylmalate + NAD+ <=> (2S)-2-Isopropyl-3-oxosuccinate + NADH + H+ (R04426, EC 1.1.1.85). Catalysed by 3-isopropylmalate dehydrogenase: Desru_0364. Then: 4-Methyl-2-oxopentanoate + CO2 <=> (2S)-2-Isopropyl-3-oxosuccinate (R01652). Non-enzymatic.

## dTDP-L-Rha biosynthesis, Glc-1P => dTDP-L-Rha (module M00793, complete in this genome)
(1) D-Glucose 1-phosphate <=> dTDP-glucose. dTTP + D-Glucose 1-phosphate <=> Diphosphate + dTDP-glucose (R02328, EC 2.7.7.24). Catalysed by glucose-1-phosphate thymidylyltransferase: Desru_1123.
(2) dTDP-glucose <=> dTDP-4-oxo-6-deoxy-D-glucose. dTDP-glucose <=> dTDP-4-oxo-6-deoxy-D-glucose + H2O (R06513, EC 4.2.1.46). Catalysed by dTDP-glucose 4,6-dehydratase: Desru_1124.
(3) dTDP-4-oxo-6-deoxy-D-glucose <=> dTDP-4-dehydro-beta-L-rhamnose (R06514, EC 5.1.3.13). Catalysed by dTDP-4-dehydrorhamnose 3,5-epimerase: Desru_1122.
(4) dTDP-4-dehydro-beta-L-rhamnose <=> dTDP-L-rhamnose. dTDP-L-rhamnose + NADP+ <=> dTDP-4-dehydro-beta-L-rhamnose + NADPH + H+ (R02777, EC 1.1.1.133). Catalysed by dTDP-4-dehydrorhamnose reductase: Desru_1121.

## Glycogen biosynthesis, glucose-1P => glycogen/starch (module M00854, complete in this genome)
(1) D-Glucose 1-phosphate <=> UDP-glucose. UTP + D-Glucose 1-phosphate <=> Diphosphate + UDP-glucose (R00289, EC 2.7.7.9). Catalysed by UTP--glucose-1-phosphate uridylyltransferase: Desru_3647.
(2) UDP-glucose <=> Amylose. Reaction R00292. No gene is listed for this step.
(3) From the substrate of step 1: D-Glucose 1-phosphate <=> ADP-glucose. ATP + D-Glucose 1-phosphate <=> Diphosphate + ADP-glucose (R00948, EC 2.7.7.27). Catalysed by glucose-1-phosphate adenylyltransferase: Desru_2586, Desru_2587.
(4) ADP-glucose <=> Amylose. ADP-glucose + Amylose <=> ADP + Amylose (R02421, EC 2.4.1.21). Catalysed by starch synthase: Desru_2585.
(5) Amylose <=> Starch (R02110, EC 2.4.1.18). Catalysed by 1,4-alpha-glucan branching enzyme: Desru_2588; 1,4-alpha-glucan branching enzyme: Desru_1342.

## Thiamine salvage pathway, HMP/HET => TMP (module M00899, complete in this genome)
(1) 5-(2-Hydroxyethyl)-4-methylthiazole <=> 4-Methyl-5-(2-phosphooxyethyl)thiazole. ATP + 5-(2-Hydroxyethyl)-4-methylthiazole <=> ADP + 4-Methyl-5-(2-phosphooxyethyl)thiazole (R04448, EC 2.7.1.50). Catalysed by hydroxyethylthiazole kinase: Desru_1989.
(2) New starting compound: 4-Amino-5-hydroxymethyl-2-methylpyrimidine <=> 4-Amino-2-methyl-5-(phosphooxymethyl)pyrimidine. ATP + 4-Amino-5-hydroxymethyl-2-methylpyrimidine <=> ADP + 4-Amino-2-methyl-5-(phosphooxymethyl)pyrimidine (R03471, EC 2.7.1.49). Catalysed by hydroxymethylpyrimidine/phosphomethylpyrimidine kinase: Desru_0131.
(3) 4-Amino-2-methyl-5-(phosphooxymethyl)pyrimidine <=> 4-Amino-5-hydroxymethyl-2-methylpyrimidine diphosphate. ATP + 4-Amino-2-methyl-5-(phosphooxymethyl)pyrimidine <=> ADP + 4-Amino-5-hydroxymethyl-2-methylpyrimidine diphosphate (R04509, EC 2.7.4.7). Catalysed by hydroxymethylpyrimidine/phosphomethylpyrimidine kinase: Desru_0131.
(4) 4-Amino-5-hydroxymethyl-2-methylpyrimidine diphosphate + 4-Methyl-5-(2-phosphooxyethyl)thiazole <=> Thiamin monophosphate. 4-Amino-5-hydroxymethyl-2-methylpyrimidine diphosphate + 4-Methyl-5-(2-phosphooxyethyl)thiazole <=> Diphosphate + Thiamin monophosphate (R03223, EC 2.5.1.3). Catalysed by thiamine-phosphate pyrophosphorylase: Desru_0138.

## C10-C20 isoprenoid biosynthesis, bacteria (module M00364, complete in this genome)
(1) Dimethylallyl diphosphate + Isopentenyl diphosphate <=> Geranyl diphosphate. Dimethylallyl diphosphate + Isopentenyl diphosphate <=> Diphosphate + Geranyl diphosphate (R01658, EC 2.5.1.1). Catalysed by geranylgeranyl diphosphate synthase, type II: Desru_3070.
(2) Geranyl diphosphate + Isopentenyl diphosphate <=> trans,trans-Farnesyl diphosphate. Geranyl diphosphate + Isopentenyl diphosphate <=> Diphosphate + trans,trans-Farnesyl diphosphate (R02003, EC 2.5.1.10). Catalysed by geranylgeranyl diphosphate synthase, type II: Desru_3070.
(3) trans,trans-Farnesyl diphosphate + Isopentenyl diphosphate <=> Geranylgeranyl diphosphate. trans,trans-Farnesyl diphosphate + Isopentenyl diphosphate <=> Diphosphate + Geranylgeranyl diphosphate (R02061, EC 2.5.1.29). Catalysed by geranylgeranyl diphosphate synthase, type II: Desru_3070.

## Proline biosynthesis, glutamate => proline (module M00015, complete in this genome)
(1) L-Glutamate <=> L-Glutamyl 5-phosphate. ATP + L-Glutamate <=> ADP + L-Glutamyl 5-phosphate (R00239, EC 2.7.2.11). Catalysed by glutamate 5-kinase: Desru_2912.
(2) L-Glutamyl 5-phosphate <=> L-Glutamate 5-semialdehyde. L-Glutamate 5-semialdehyde + Orthophosphate + NADP+ <=> L-Glutamyl 5-phosphate + NADPH + H+ (R03313, EC 1.2.1.41). Catalysed by glutamate-5-semialdehyde dehydrogenase: Desru_2913.
(3) L-Glutamate 5-semialdehyde <=> (S)-1-Pyrroline-5-carboxylate. L-Glutamate 5-semialdehyde <=> (S)-1-Pyrroline-5-carboxylate + H2O (R03314). Non-enzymatic.
(4) (S)-1-Pyrroline-5-carboxylate <=> L-Proline. L-Proline + NADP+ <=> (S)-1-Pyrroline-5-carboxylate + NADPH + H+ (R01251, EC 1.5.1.2). Catalysed by pyrroline-5-carboxylate reductase: Desru_2914.

## Phosphatidylethanolamine (PE) biosynthesis, PA => PS => PE (module M00093, complete in this genome)
(1) Phosphatidate <=> CDP-diacylglycerol. CTP + Phosphatidate <=> Diphosphate + CDP-diacylglycerol (R01799, EC 2.7.7.41). Catalysed by phosphatidate cytidylyltransferase: Desru_1876.
(2) CDP-diacylglycerol <=> Phosphatidylserine. CDP-diacylglycerol + L-Serine <=> CMP + Phosphatidylserine (R01800, EC 2.7.8.8). Catalysed by CDP-diacylglycerol---serine O-phosphatidyltransferase: Desru_2231.
(3) Phosphatidylserine <=> Phosphatidylethanolamine. Phosphatidylserine <=> Phosphatidylethanolamine + CO2 (R02055, EC 4.1.1.65). Catalysed by phosphatidylserine decarboxylase: Desru_3466.

## Arginine biosynthesis, ornithine => arginine (module M00844, complete in this genome)
(1) Carbamoyl phosphate + L-Ornithine <=> L-Citrulline. Carbamoyl phosphate + L-Ornithine <=> Orthophosphate + L-Citrulline (R01398, EC 2.1.3.3). Catalysed by ornithine carbamoyltransferase: Desru_0352.
(2) L-Citrulline + L-Aspartate <=> N-(L-Arginino)succinate. ATP + L-Citrulline + L-Aspartate <=> AMP + Diphosphate + N-(L-Arginino)succinate (R01954, EC 6.3.4.5). Catalysed by argininosuccinate synthase: Desru_0353.
(3) N-(L-Arginino)succinate <=> L-Arginine + Fumarate. N-(L-Arginino)succinate <=> Fumarate + L-Arginine (R01086, EC 4.3.2.1). Catalysed by argininosuccinate lyase: Desru_0354.

## Heme biosynthesis, archaea, siroheme => heme (module M00847, complete in this genome)
(1) Siroheme <=> 12,18-Didecarboxysiroheme. Siroheme <=> 12,18-Didecarboxysiroheme + 2 CO2 (R12000, EC 4.1.1.111). Catalysed by siroheme decarboxylase: Desru_1626, Desru_1627.
(2) 12,18-Didecarboxysiroheme <=> Fe-coproporphyrin III (R12001). Catalysed by Fe-coproporphyrin III synthase: Desru_0438, Desru_1623.
(3) Fe-coproporphyrin III <=> Heme. Fe-coproporphyrin III + 2 S-Adenosyl-L-methionine <=> Heme + 2 CO2 + 2 5'-Deoxyadenosine + 2 L-Methionine (R12002, EC 1.3.98.6). Catalysed by AdoMet-dependent heme synthase: Desru_1625.

## GDP-Man biosynthesis, Man => GDP-Man (module M01015, complete in this genome)
(1) D-Mannose <=> D-Mannose 6-phosphate. ATP + D-Mannose <=> ADP + D-Mannose 6-phosphate (R01326, EC 2.7.1.1). Catalysed by hexokinase: Desru_0609.
(2) D-Mannose 6-phosphate <=> D-Mannose 1-phosphate (R01818, EC 5.4.2.8). Catalysed by phosphomannomutase: Desru_3672; mannose-1-phosphate guanylyltransferase / phosphomannomutase: Desru_1333.
(3) D-Mannose 1-phosphate <=> GDP-mannose. GTP + D-Mannose 1-phosphate <=> Diphosphate + GDP-mannose (R00885, EC 2.7.7.13). Catalysed by mannose-1-phosphate guanylyltransferase: Desru_2523, Desru_3674; mannose-1-phosphate guanylyltransferase / phosphomannomutase: Desru_1333.

## GDP-D-Rha biosynthesis, GDP-Man => GDP-D-Rha (module M01018, complete in this genome)
(1) GDP-mannose <=> GDP-4-dehydro-6-deoxy-D-mannose. GDP-mannose <=> GDP-4-dehydro-6-deoxy-D-mannose + H2O (R00888, EC 4.2.1.47). Catalysed by GDPmannose 4,6-dehydratase: Desru_3676.
(2) GDP-4-dehydro-6-deoxy-D-mannose <=> GDP-6-deoxy-D-mannose. GDP-6-deoxy-D-mannose + NAD+ <=> GDP-4-dehydro-6-deoxy-D-mannose + NADH + H+ (R03397, EC 1.1.1.281). Catalysed by GDP-4-dehydro-6-deoxy-D-mannose reductase: Desru_3675. Alternatively: GDP-6-deoxy-D-mannose + NADP+ <=> GDP-4-dehydro-6-deoxy-D-mannose + NADPH + H+ (R03399, EC 1.1.1.281). Catalysed by GDP-4-dehydro-6-deoxy-D-mannose reductase: Desru_3675.

## Cysteine biosynthesis, serine => cysteine (module M00021, complete in this genome)
(1) L-Serine <=> O-Acetyl-L-serine. L-Serine + Acetyl-CoA <=> O-Acetyl-L-serine + CoA (R00586, EC 2.3.1.30). Catalysed by serine O-acetyltransferase: Desru_0274.
(2) O-Acetyl-L-serine + Hydrogen sulfide <=> L-Cysteine. O-Acetyl-L-serine + Hydrogen sulfide <=> L-Cysteine + Acetate (R00897, EC 2.5.1.47). Catalysed by cysteine synthase: Desru_0759, Desru_2656.

## Polyamine biosynthesis, arginine => ornithine => putrescine (module M00134, complete in this genome)
(1) L-Arginine <=> L-Ornithine. L-Arginine + H2O <=> L-Ornithine + Urea (R00551, EC 3.5.3.1). Catalysed by arginase: Desru_3810.
(2) L-Ornithine <=> Putrescine. L-Ornithine <=> Putrescine + CO2 (R00670, EC 4.1.1.17). Catalysed by ornithine decarboxylase: Desru_2167.

## Phosphate acetyltransferase-acetate kinase pathway, acetyl-CoA => acetate (module M00579, complete in this genome)
(1) Acetyl-CoA <=> Acetyl phosphate. Acetyl-CoA + Orthophosphate <=> CoA + Acetyl phosphate (R00230, EC 2.3.1.8). Catalysed by putative phosphotransacetylase: Desru_1704.
(2) Acetyl phosphate <=> Acetate. ATP + Acetate <=> ADP + Acetyl phosphate (R00315, EC 2.7.2.1). Catalysed by acetate kinase: Desru_1705.

## Tetrahydrofolate biosynthesis, GTP => THF (module M00126, partly present)
(1) GTP <=> Formamidopyrimidine nucleoside triphosphate. GTP + H2O <=> Formamidopyrimidine nucleoside triphosphate (R00428, EC 3.5.4.16). Catalysed by GTP cyclohydrolase IA: Desru_2216.
(2) Formamidopyrimidine nucleoside triphosphate <=> 2,5-Diaminopyrimidine nucleoside triphosphate. Formamidopyrimidine nucleoside triphosphate + H2O <=> 2,5-Diaminopyrimidine nucleoside triphosphate + Formate (R05046, EC 3.5.4.16). Catalysed by GTP cyclohydrolase IA: Desru_2216.
(3) 2,5-Diaminopyrimidine nucleoside triphosphate <=> 2,5-Diamino-6-(5'-triphosphoryl-3',4'-trihydroxy-2'-oxopentyl)-amino-4-oxopyrimidine (R05048, EC 3.5.4.16). Catalysed by GTP cyclohydrolase IA: Desru_2216.
(4) 2,5-Diamino-6-(5'-triphosphoryl-3',4'-trihydroxy-2'-oxopentyl)-amino-4-oxopyrimidine <=> 7,8-Dihydroneopterin 3'-triphosphate. 7,8-Dihydroneopterin 3'-triphosphate + H2O <=> 2,5-Diamino-6-(5'-triphosphoryl-3',4'-trihydroxy-2'-oxopentyl)-amino-4-oxopyrimidine (R04639, EC 3.5.4.16). Catalysed by GTP cyclohydrolase IA: Desru_2216.
(5) 7,8-Dihydroneopterin 3'-triphosphate <=> Dihydroneopterin phosphate. Reaction R04638. No gene is listed for this step.
(6) Dihydroneopterin phosphate <=> 7,8-Dihydroneopterin. Reaction R04621. No gene is listed for this step.
- Alternative to steps 5-6: 7,8-Dihydroneopterin 3'-triphosphate <=> 7,8-Dihydroneopterin. 7,8-Dihydroneopterin 3'-triphosphate + 3 H2O <=> 7,8-Dihydroneopterin + 3 Orthophosphate (R04620, EC 3.1.3.1). Catalysed by alkaline phosphatase: Desru_0432.
(7) 7,8-Dihydroneopterin <=> 6-(Hydroxymethyl)-7,8-dihydropterin. 7,8-Dihydroneopterin <=> Glycolaldehyde + 6-(Hydroxymethyl)-7,8-dihydropterin (R03504, EC 4.1.2.25). Catalysed by 7,8-dihydroneopterin aldolase/epimerase/oxygenase: Desru_0233.
(8) 6-(Hydroxymethyl)-7,8-dihydropterin <=> 6-Hydroxymethyl-7,8-dihydropterin diphosphate. ATP + 6-(Hydroxymethyl)-7,8-dihydropterin <=> AMP + 6-Hydroxymethyl-7,8-dihydropterin diphosphate (R03503, EC 2.7.6.3). Catalysed by 2-amino-4-hydroxy-6-hydroxymethyldihydropteridine diphosphokinase: Desru_0234.
(9) From the product of step 7: 6-(Hydroxymethyl)-7,8-dihydropterin <=> Dihydropteroate. 6-(Hydroxymethyl)-7,8-dihydropterin + 4-Aminobenzoate <=> Dihydropteroate + H2O (R03066, EC 2.5.1.15). Catalysed by dihydropteroate synthase: Desru_0232.
(10) From the product of step 8: 6-Hydroxymethyl-7,8-dihydropterin diphosphate <=> Dihydropteroate. 6-Hydroxymethyl-7,8-dihydropterin diphosphate + 4-Aminobenzoate <=> Diphosphate + Dihydropteroate (R03067, EC 2.5.1.15). Catalysed by dihydropteroate synthase: Desru_0232.
(11) Dihydropteroate <=> Dihydrofolate. ATP + Dihydropteroate + L-Glutamate <=> ADP + Orthophosphate + Dihydrofolate (R02237, EC 6.3.2.12, 6.3.2.17). Catalysed by dihydrofolate synthase / folylpolyglutamate synthase: Desru_1015.
(12) Dihydrofolate <=> Tetrahydrofolate. Reaction R00936 or R00939. No gene is listed for this step.

## De novo purine biosynthesis, PRPP + glutamine => IMP (module M00048, partly present)
(1) 5-Phospho-alpha-D-ribose 1-diphosphate + L-Glutamine <=> 5-Phosphoribosylamine. 5-Phosphoribosylamine + Diphosphate + L-Glutamate <=> L-Glutamine + 5-Phospho-alpha-D-ribose 1-diphosphate + H2O (R01072, EC 2.4.2.14). Catalysed by amidophosphoribosyltransferase: Desru_1282.
(2) 5-Phosphoribosylamine <=> 5'-Phosphoribosylglycinamide. ATP + 5-Phosphoribosylamine + Glycine <=> ADP + Orthophosphate + 5'-Phosphoribosylglycinamide (R04144, EC 6.3.4.13). Catalysed by phosphoribosylamine---glycine ligase: Desru_1286.
(3) 5'-Phosphoribosylglycinamide <=> 5'-Phosphoribosyl-N-formylglycinamide. 10-Formyltetrahydrofolate + 5'-Phosphoribosylglycinamide <=> Tetrahydrofolate + 5'-Phosphoribosyl-N-formylglycinamide (R04325, EC 2.1.2.2). Catalysed by phosphoribosylglycinamide formyltransferase 1: Desru_1284.
(4) 5'-Phosphoribosyl-N-formylglycinamide <=> 2-(Formamido)-N1-(5'-phosphoribosyl)acetamidine. ATP + 5'-Phosphoribosyl-N-formylglycinamide + L-Glutamine + H2O <=> ADP + Orthophosphate + 2-(Formamido)-N1-(5'-phosphoribosyl)acetamidine + L-Glutamate (R04463, EC 6.3.5.3). Catalysed by phosphoribosylformylglycinamidine synthase subunit PurS: Desru_1279; phosphoribosylformylglycinamidine synthase subunit PurQ / glutaminase: Desru_1280; phosphoribosylformylglycinamidine synthase subunit PurL: Desru_1281.
(5) 2-(Formamido)-N1-(5'-phosphoribosyl)acetamidine <=> Aminoimidazole ribotide. ATP + 2-(Formamido)-N1-(5'-phosphoribosyl)acetamidine <=> ADP + Orthophosphate + Aminoimidazole ribotide (R04208, EC 6.3.3.1). Catalysed by phosphoribosylformylglycinamidine cyclo-ligase: Desru_1283.
(6) Aminoimidazole ribotide <=> 5-Carboxyamino-1-(5-phospho-D-ribosyl)imidazole. Reaction R07404. No gene is listed for this step.
(7) 5-Carboxyamino-1-(5-phospho-D-ribosyl)imidazole <=> 1-(5-Phospho-D-ribosyl)-5-amino-4-imidazolecarboxylate (R07405, EC 5.4.99.18). Catalysed by 5-(carboxyamino)imidazole ribonucleotide mutase: Desru_1276.
(8) 1-(5-Phospho-D-ribosyl)-5-amino-4-imidazolecarboxylate <=> 1-(5'-Phosphoribosyl)-5-amino-4-(N-succinocarboxamide)-imidazole. ATP + 1-(5-Phospho-D-ribosyl)-5-amino-4-imidazolecarboxylate + L-Aspartate <=> ADP + Orthophosphate + 1-(5'-Phosphoribosyl)-5-amino-4-(N-succinocarboxamide)-imidazole (R04591, EC 6.3.2.6). Catalysed by phosphoribosylaminoimidazole-succinocarboxamide synthase: Desru_1278.
(9) 1-(5'-Phosphoribosyl)-5-amino-4-(N-succinocarboxamide)-imidazole <=> 1-(5'-Phosphoribosyl)-5-amino-4-imidazolecarboxamide. 1-(5'-Phosphoribosyl)-5-amino-4-(N-succinocarboxamide)-imidazole <=> Fumarate + 1-(5'-Phosphoribosyl)-5-amino-4-imidazolecarboxamide (R04559, EC 4.3.2.2). Catalysed by adenylosuccinate lyase: Desru_1277.
(10) 1-(5'-Phosphoribosyl)-5-amino-4-imidazolecarboxamide <=> 1-(5'-Phosphoribosyl)-5-formamido-4-imidazolecarboxamide. 10-Formyltetrahydrofolate + 1-(5'-Phosphoribosyl)-5-amino-4-imidazolecarboxamide <=> Tetrahydrofolate + 1-(5'-Phosphoribosyl)-5-formamido-4-imidazolecarboxamide (R04560, EC 2.1.2.3). Catalysed by phosphoribosylaminoimidazolecarboxamide formyltransferase / IMP cyclohydrolase: Desru_1285.
(11) 1-(5'-Phosphoribosyl)-5-formamido-4-imidazolecarboxamide <=> IMP. IMP + H2O <=> 1-(5'-Phosphoribosyl)-5-formamido-4-imidazolecarboxamide (R01127, EC 3.5.4.10). Catalysed by phosphoribosylaminoimidazolecarboxamide formyltransferase / IMP cyclohydrolase: Desru_1285.
